Metabolic pathways - Amycolatopsis orientalis (part 9 of 10)
KEGG pathway aori01100
Organism: Amycolatopsis orientalis (Prokaryotes > Bacteria > Actinomycetota > Amycolatopsis)
The steps and any description are KEGG's general ones. This genome's genes are matched to them by orthology.

Further reactions:
  D-Gluconic acid <=> 6-Phospho-D-gluconate. ATP + D-Gluconic acid <=> ADP + 6-Phospho-D-gluconate (R01737, EC 2.7.1.12). Catalysed by gluconokinase: SD37_35420.
  O-Phospho-L-serine <=> L-Cysteine. O-Phospho-L-serine + Hydrogen sulfide <=> L-Cysteine + Orthophosphate (R07274, EC 2.5.1.47). Catalysed by cysteine synthase: SD37_38690.
  O-Phospho-L-serine <=> S-Sulfo-L-cysteine. O-Phospho-L-serine + Thiosulfate <=> S-Sulfo-L-cysteine + Orthophosphate (R12092, EC 2.8.5.1). Catalysed by S-sulfo-L-cysteine synthase (3-phospho-L-serine-dependent): SD37_07395.
  Tryptamine <=> Indole-3-acetaldehyde. Tryptamine + H2O + Oxygen <=> Indole-3-acetaldehyde + Ammonia + Hydrogen peroxide (R02173, EC 1.4.3.4). Catalysed by monoamine oxidase: SD37_33410.
  Androstenedione <=> Androsta-1,4-diene-3,17-dione. Androstenedione + Acceptor <=> Androsta-1,4-diene-3,17-dione + Reduced acceptor (R09884, EC 1.3.99.4). Catalysed by 3-oxosteroid 1-dehydrogenase: SD37_13475, SD37_15895.
  Androsta-1,4-diene-3,17-dione <=> 9alpha-Hydroxyandrosta-1,4-diene-3,17-dione. Androsta-1,4-diene-3,17-dione + 2 Reduced ferredoxin + 2 H+ + Oxygen <=> 9alpha-Hydroxyandrosta-1,4-diene-3,17-dione + 2 Oxidized ferredoxin + H2O (R09860, EC 1.14.15.30). Catalysed by 3-ketosteroid 9alpha-monooxygenase subunit A: SD37_13470; 3-ketosteroid 9alpha-monooxygenase subunit B: SD37_13460.
  3-Hydroxy-9,10-secoandrosta-1,3,5(10)-triene-9,17-dione <=> 3,4-Dihydroxy-9,10-secoandrosta-1,3,5(10)-triene-9,17-dione. 3-Hydroxy-9,10-secoandrosta-1,3,5(10)-triene-9,17-dione + Reduced FMN + Oxygen <=> 3,4-Dihydroxy-9,10-secoandrosta-1,3,5(10)-triene-9,17-dione + FMN + H2O (R09819, EC 1.14.14.12). Catalysed by 3-hydroxy-9,10-secoandrosta-1,3,5(10)-triene-9,17-dione monooxygenase: SD37_13485; 3-hydroxy-9,10-secoandrosta-1,3,5(10)-triene-9,17-dione monooxygenase reductase component: SD37_13500.
  3,4-Dihydroxy-9,10-secoandrosta-1,3,5(10)-triene-9,17-dione <=> 3-Hydroxy-5,9,17-trioxo-4,5:9,10-disecoandrosta-1(10),2-dien-4-oate. 3,4-Dihydroxy-9,10-secoandrosta-1,3,5(10)-triene-9,17-dione + Oxygen <=> 3-Hydroxy-5,9,17-trioxo-4,5:9,10-disecoandrosta-1(10),2-dien-4-oate (R04597, EC 1.13.11.25). Catalysed by 3,4-dihydroxy-9,10-secoandrosta-1,3,5(10)-triene-9,17-dione 4,5-dioxygenase: SD37_13495.
  3-Hydroxy-5,9,17-trioxo-4,5:9,10-disecoandrosta-1(10),2-dien-4-oate <=> 3-[(3aS,4S,7aS)-7a-Methyl-1,5-dioxo-octahydro-1H-inden-4-yl]propanoate. 3-Hydroxy-5,9,17-trioxo-4,5:9,10-disecoandrosta-1(10),2-dien-4-oate + H2O <=> 3-[(3aS,4S,7aS)-7a-Methyl-1,5-dioxo-octahydro-1H-inden-4-yl]propanoate + (2Z,4Z)-2-Hydroxyhexa-2,4-dienoate (R09883, EC 3.7.1.17). Catalysed by 4,5:9,10-diseco-3-hydroxy-5,9,17-trioxoandrosta-1(10),2-diene-4-oate hydrolase: SD37_13490.
  3-[(3aS,4S,7aS)-7a-Methyl-1,5-dioxo-octahydro-1H-inden-4-yl]propanoate <=> 3-[(3aS,4S,7aS)-7a-Methyl-1,5-dioxo-octahydro-1H-inden-4-yl]propanoyl-CoA. ATP + 3-[(3aS,4S,7aS)-7a-Methyl-1,5-dioxo-octahydro-1H-inden-4-yl]propanoate + CoA <=> AMP + Diphosphate + 3-[(3aS,4S,7aS)-7a-Methyl-1,5-dioxo-octahydro-1H-inden-4-yl]propanoyl-CoA (R10769, EC 6.2.1.41). Catalysed by HIP---CoA ligase: SD37_13550.
  Thymine <=> Thymidine. Thymidine + Orthophosphate <=> Thymine + 2-Deoxy-D-ribose 1-phosphate (R01570, EC 2.4.2.4). Catalysed by thymidine phosphorylase: SD37_36910.
  Thymidine <=> dTMP. ATP + Thymidine <=> ADP + dTMP (R01567, EC 2.7.1.21). Catalysed by thymidine kinase: SD37_20420.
  dTTP <=> dTMP. dTTP + H2O <=> dTMP + Diphosphate (R11323, EC 3.6.1.9, 3.6.1.-). Catalysed by nucleoside triphosphate diphosphatase: SD37_10510; nucleoside triphosphate pyrophosphatase: SD37_36585.
  Thymidine <=> dTMP. dTMP + H2O <=> Thymidine + Orthophosphate (R01569, EC 3.1.3.5). Catalysed by 5'-nucleotidase: SD37_00990; 5'-nucleotidase: SD37_03980; 5'/3'-nucleotidase: SD37_17255.
  7,8-Diaminononanoate <=> 8-Amino-7-(carboxyamino)nonanoate. 7,8-Diaminononanoate + CO2 <=> 8-Amino-7-(carboxyamino)nonanoate (R12933, EC 6.3.3.3). Catalysed by dethiobiotin synthetase: SD37_27880.
  3-Hydroxypimeloyl-CoA <=> 3-Oxopimeloyl-CoA. 3-Hydroxypimeloyl-CoA + NAD+ <=> 3-Oxopimeloyl-CoA + NADH + H+ (R05305, EC 1.1.1.35). Catalysed by 3-hydroxyacyl-CoA dehydrogenase / enoyl-CoA hydratase / 3-hydroxybutyryl-CoA epimerase: SD37_07000, SD37_09440.
  3-Oxopimeloyl-CoA <=> Glutaryl-CoA. 3-Oxopimeloyl-CoA + CoA <=> Glutaryl-CoA + Acetyl-CoA (R05586, EC 2.3.1.16). Catalysed by acetyl-CoA acyltransferase: SD37_14170, SD37_19885, SD37_34780.
  Biotin <=> Biotinyl-5'-AMP. ATP + Biotin <=> Diphosphate + Biotinyl-5'-AMP (R01074, EC 6.3.4.15). Catalysed by BirA family transcriptional regulator, biotin operon repressor / biotin---[acetyl-CoA-carboxylase] ligase: SD37_36445.
  Biotinyl-5'-AMP <=> Holo-[carboxylase]. Biotinyl-5'-AMP + Apo-[carboxylase] <=> AMP + Holo-[carboxylase] (R05145, EC 6.3.4.15). Catalysed by BirA family transcriptional regulator, biotin operon repressor / biotin---[acetyl-CoA-carboxylase] ligase: SD37_36445.
  (S)-Allantoin <=> (R)(-)-Allantoin (R03925, EC 5.1.99.3). Catalysed by allantoin racemase: SD37_24795.
  Urea <=> Urea-1-carboxylate. ATP + Urea + HCO3- <=> ADP + Orthophosphate + Urea-1-carboxylate (R00774, EC 6.3.4.6). Catalysed by urea/guanidine carboxylase: SD37_14205.
  Urea-1-carboxylate <=> CO2. Urea-1-carboxylate + H2O <=> 2 CO2 + 2 Ammonia (R00005, EC 3.5.1.54). Catalysed by allophanate hydrolase: SD37_12365, SD37_14200.
  Urea <=> HCO3-. Urea + 2 H2O <=> HCO3- + 2 Ammonia (R13420, EC 3.5.1.5). Catalysed by urease subunit alpha: SD37_04305; urease subunit beta: SD37_04300; urease subunit gamma: SD37_04295.
  HCO3- <=> CO2. HCO3- + H+ <=> CO2 + H2O (R10092, EC 4.2.1.1). Catalysed by carbonic anhydrase: SD37_03120, SD37_17185, SD37_27885, SD37_27890; carbonic anhydrase: SD37_24365.
  Starch <=> alpha-D-Glucose. Starch + H2O <=> D-Glucose + Starch (R01790, EC 3.2.1.3). Catalysed by glucoamylase: SD37_03695, SD37_23095.
  Maltose <=> D-Glucose. Maltose + H2O <=> 2 D-Glucose (R00028, EC 3.2.1.20). Catalysed by alpha-glucosidase: SD37_31580.
  S-Adenosyl-L-homocysteine <=> S-Inosyl-L-homocysteine. S-Adenosyl-L-homocysteine + H2O <=> S-Inosyl-L-homocysteine + Ammonia (R00193, EC 3.5.4.28). Catalysed by 5-methylthioadenosine/S-adenosylhomocysteine deaminase: SD37_00520, SD37_35695.
  4a-Hydroxytetrahydrobiopterin <=> Dihydrobiopterin. 4a-Hydroxytetrahydrobiopterin <=> Dihydrobiopterin + H2O (R04734, EC 4.2.1.96). Catalysed by 4a-hydroxytetrahydrobiopterin dehydratase: SD37_06390.
  Naringenin <=> Naringenin 7-O-beta-D-glucoside. Naringenin 7-O-beta-D-glucoside + H2O <=> Naringenin + beta-D-Glucose (R13081, EC 3.2.1.21). Catalysed by beta-glucosidase: SD37_23490, SD37_23495, SD37_24025, SD37_36580; beta-glucosidase: SD37_10030, SD37_17890, SD37_21695, SD37_22115, SD37_25915, SD37_41415.
  Tyramine <=> 4-Hydroxyphenylacetaldehyde. Tyramine + H2O + Oxygen <=> 4-Hydroxyphenylacetaldehyde + Ammonia + Hydrogen peroxide (R02382, EC 1.4.3.21, 1.4.3.4). Catalysed by monoamine oxidase: SD37_33410; primary-amine oxidase: SD37_18405.
  1,3-Diaminopropane <=> 3-Aminopropanal. 1,3-Diaminopropane + Oxygen + H2O <=> 3-Aminopropanal + Ammonia + Hydrogen peroxide (R03139, EC 1.4.3.21). Catalysed by primary-amine oxidase: SD37_18405.
  Ectoine <=> 5-Hydroxyectoine. Ectoine + 2-Oxoglutarate + Oxygen <=> 5-Hydroxyectoine + Succinate + CO2 (R08050, EC 1.14.11.55). Catalysed by ectoine hydroxylase: SD37_03570.
  (S)-4-Hydroxymandelonitrile <=> Dhurrin. Dhurrin + H2O <=> (S)-4-Hydroxymandelonitrile + beta-D-Glucose (R10035, EC 3.2.1.21). Catalysed by beta-glucosidase: SD37_23490, SD37_23495, SD37_24025, SD37_36580; beta-glucosidase: SD37_10030, SD37_17890, SD37_21695, SD37_22115, SD37_25915, SD37_41415.
  Sphinganine 1-phosphate <=> Ethanolamine phosphate. Sphinganine 1-phosphate <=> Ethanolamine phosphate + Hexadecanal (R02464, EC 4.1.2.27). Catalysed by sphinganine-1-phosphate aldolase: SD37_18985.
  Sphinganine <=> Dihydroceramide. Dihydroceramide + H2O <=> Fatty acid + Sphinganine (R06518, EC 3.5.1.23). Catalysed by neutral ceramidase: SD37_18970.
  Phytosphingosine <=> Phytoceramide. Phytoceramide + H2O <=> Fatty acid + Phytosphingosine (R06528, EC 3.5.1.23). Catalysed by neutral ceramidase: SD37_18970.
  Galactosylceramide <=> GM4. Galactosylceramide + N-Acetylneuraminate <=> GM4 + H2O (R04018, EC 3.2.1.18). Catalysed by sialidase-1: SD37_15670.
  Reduced FMN <=> FMN. Reduced FMN + NADP+ <=> FMN + NADPH + H+ (R05706, EC 1.5.1.38). Catalysed by FMN reductase: SD37_02375, SD37_34730.
  Reduced FMN <=> Dimethylbenzimidazole. Reduced FMN + Oxygen <=> Dimethylbenzimidazole + D-Erythrose 4-phosphate + H2O (R09083, EC 1.13.11.79). Catalysed by 5,6-dimethylbenzimidazole synthase: SD37_18645.
  2-Hydroxyhepta-2,4-dienedioate <=> 2,4-Dihydroxyhept-2-enedioate. 2-Hydroxyhepta-2,4-dienedioate + H2O <=> 2,4-Dihydroxyhept-2-enedioate (R06897, EC 4.2.1.-). Catalysed by 2-oxo-hept-3-ene-1,7-dioate hydratase: SD37_21955.
  2-Oxohept-3-enedioate <=> 2,4-Dihydroxyhept-2-enedioate. 2-Oxohept-3-enedioate + H2O <=> 2,4-Dihydroxyhept-2-enedioate (R04132, EC 4.2.1.-). Catalysed by 2-oxo-hept-3-ene-1,7-dioate hydratase: SD37_21955.
  L-Ribulose 5-phosphate <=> L-Ribulose. ATP + L-Ribulose <=> ADP + L-Ribulose 5-phosphate (R02439, EC 2.7.1.16). Catalysed by L-ribulokinase: SD37_22055.
  (GalNAc)2 (GlcA)1 (S)2 <=> DWA-2. G12336 + H2O <=> DWA-2 + N-Acetylgalactosamine 4-sulfate (R07825, EC 3.2.1.35). Catalysed by hyaluronoglucosaminidase: SD37_17520.
  D-Galacturonate <=> D-Galactaro-1,5-lactone. D-Galacturonate + NAD+ <=> D-Galactaro-1,5-lactone + NADH + H+ (R10841, EC 1.1.1.203). Catalysed by uronate dehydrogenase: SD37_24640.
  dTDP-3-amino-2,3,6-trideoxy-4-keto-D-glucose <=> dTDP-3-amino-2,3,6-trideoxy-C-methyl-D-erythro-hexopyranos-4-ulose. dTDP-3-amino-2,3,6-trideoxy-4-keto-D-glucose + S-Adenosyl-L-methionine <=> dTDP-3-amino-2,3,6-trideoxy-C-methyl-D-erythro-hexopyranos-4-ulose + S-Adenosyl-L-homocysteine (R06627). Catalysed by methylation protein EvaC: SD37_33680.
  dTDP-3-amino-2,3,6-trideoxy-C-methyl-D-erythro-hexopyranos-4-ulose <=> dTDP-L-4-oxovancosamine (R06628, EC 5.1.3.-). Catalysed by 5-epimerase: SD37_06785, SD37_33615.
  Molybdoenzyme molybdenum cofactor <=> Guanylyl molybdenum cofactor. Molybdoenzyme molybdenum cofactor + GTP <=> Guanylyl molybdenum cofactor + Diphosphate (R11581, EC 2.7.7.77). Catalysed by molybdenum cofactor guanylyltransferase: SD37_19320.
  Dopamine <=> 3,4-Dihydroxyphenylacetaldehyde. Dopamine + H2O + Oxygen <=> 3,4-Dihydroxyphenylacetaldehyde + Ammonia + Hydrogen peroxide (R04300, EC 1.4.3.21, 1.4.3.4). Catalysed by monoamine oxidase: SD37_33410; primary-amine oxidase: SD37_18405.
  Dopamine <=> 3-Methoxytyramine. S-Adenosyl-L-methionine + Dopamine <=> S-Adenosyl-L-homocysteine + 3-Methoxytyramine (R04301, EC 2.1.1.6). Catalysed by catechol O-methyltransferase: SD37_29665.
  3-Methoxytyramine <=> 3-Methoxy-4-hydroxyphenylacetaldehyde. 3-Methoxytyramine + H2O + Oxygen <=> 3-Methoxy-4-hydroxyphenylacetaldehyde + Hydrogen peroxide + Ammonia (R04890, EC 1.4.3.4). Catalysed by monoamine oxidase: SD37_33410.
  Homovanillate <=> 3,4-Dihydroxyphenylacetate. S-Adenosyl-L-methionine + 3,4-Dihydroxyphenylacetate <=> S-Adenosyl-L-homocysteine + Homovanillate (R03304, EC 2.1.1.6). Catalysed by catechol O-methyltransferase: SD37_29665.
  5-Oxoproline <=> L-Glutamate. ATP + 5-Oxoproline + 2 H2O <=> ADP + Orthophosphate + L-Glutamate (R00251, EC 3.5.2.9). Catalysed by 5-oxoprolinase (ATP-hydrolysing) subunit A: SD37_04665.
  Propanoate <=> Propanoyl-CoA. ATP + Propanoate + CoA <=> AMP + Diphosphate + Propanoyl-CoA (R00925, EC 6.2.1.1, 6.2.1.17). Catalysed by acetyl-CoA synthetase: SD37_02585, SD37_19080, SD37_22220; propionyl-CoA synthetase: prpE (SD37_05455).
  D-Tagatose 6-phosphate <=> D-Tagatose 1,6-bisphosphate. D-Tagatose 6-phosphate + ATP <=> D-Tagatose 1,6-bisphosphate + ADP (R03236, EC 2.7.1.11). Catalysed by ATP-dependent phosphofructokinase / diphosphate-dependent phosphofructokinase: SD37_13175.
  myo-Inositol 4-phosphate <=> myo-Inositol. myo-Inositol 4-phosphate + H2O <=> myo-Inositol + Orthophosphate (R01186, EC 3.1.3.25). Catalysed by myo-inositol-1(or 4)-monophosphatase: SD37_13995, SD37_34580, SD37_38655.
  Glycerone <=> Glycerone phosphate. Phosphoenolpyruvate + Glycerone <=> Pyruvate + Glycerone phosphate (R01012, EC 2.7.1.121). Catalysed by phosphoenolpyruvate---glycerone phosphotransferase subunit DhaK: SD37_07770; phosphoenolpyruvate---glycerone phosphotransferase subunit DhaL: SD37_07775; phosphoenolpyruvate---glycerone phosphotransferase subunit DhaM: SD37_07780.
  4-Aminobutyraldehyde <=> 4-Aminobutanoate. 4-Aminobutyraldehyde + NADP+ + H2O <=> 4-Aminobutanoate + NADPH + H+ (R01986, EC 1.2.1.3). Catalysed by aldehyde dehydrogenase (NAD+): SD37_09460, SD37_20705, SD37_36820.
  4-Aminobutyraldehyde <=> 4-Aminobutanoate. 4-Aminobutyraldehyde + NAD+ + H2O <=> 4-Aminobutanoate + NADH + H+ (R02549, EC 1.2.1.3). Catalysed by aldehyde dehydrogenase (NAD+): SD37_09460, SD37_20705, SD37_36820.
  N-Methylputrescine <=> 1-Methylpyrrolinium. N-Methylputrescine + Oxygen + H+ <=> 1-Methylpyrrolinium + Hydrogen peroxide + Ammonia (R04027, EC 1.4.3.21). Catalysed by primary-amine oxidase: SD37_18405.
  Putrescine <=> N-Acetylputrescine. Acetyl-CoA + Putrescine <=> CoA + N-Acetylputrescine (R01154, EC 2.3.1.57). Catalysed by diamine N-acetyltransferase: SD37_33530.
  Putrescine <=> 4-Aminobutyraldehyde. Putrescine + Pyruvate <=> 4-Aminobutyraldehyde + L-Alanine (R08714, EC 2.6.1.113). Catalysed by putrescine---pyruvate transaminase: SD37_07200.
  L-Noradrenaline <=> 3,4-Dihydroxymandelaldehyde. L-Noradrenaline + H2O + Oxygen <=> 3,4-Dihydroxymandelaldehyde + Ammonia + Hydrogen peroxide (R02532, EC 1.4.3.4). Catalysed by monoamine oxidase: SD37_33410.
  3,4-Dihydroxymandelaldehyde <=> L-Adrenaline. L-Adrenaline + H2O + Oxygen <=> 3,4-Dihydroxymandelaldehyde + Methylamine + Hydrogen peroxide (R02919, EC 1.4.3.4). Catalysed by monoamine oxidase: SD37_33410.
  L-Adrenaline <=> L-Metanephrine. S-Adenosyl-L-methionine + L-Adrenaline <=> S-Adenosyl-L-homocysteine + L-Metanephrine (R02920, EC 2.1.1.6). Catalysed by catechol O-methyltransferase: SD37_29665.
  L-Metanephrine <=> 3-Methoxy-4-hydroxyphenylglycolaldehyde. L-Metanephrine + H2O + Oxygen <=> 3-Methoxy-4-hydroxyphenylglycolaldehyde + Hydrogen peroxide + Methylamine (R04894, EC 1.4.3.4). Catalysed by monoamine oxidase: SD37_33410.
  3,4-Dihydroxyphenylethyleneglycol <=> 3-Methoxy-4-hydroxyphenylethyleneglycol. S-Adenosyl-L-methionine + 3,4-Dihydroxyphenylethyleneglycol <=> S-Adenosyl-L-homocysteine + 3-Methoxy-4-hydroxyphenylethyleneglycol (R04881, EC 2.1.1.6). Catalysed by catechol O-methyltransferase: SD37_29665.
  3,4-Dihydroxymandelate <=> 3-Methoxy-4-hydroxymandelate. S-Adenosyl-L-methionine + 3,4-Dihydroxymandelate <=> S-Adenosyl-L-homocysteine + 3-Methoxy-4-hydroxymandelate (R04887, EC 2.1.1.6). Catalysed by catechol O-methyltransferase: SD37_29665.
  L-Noradrenaline <=> L-Normetanephrine. S-Adenosyl-L-methionine + L-Noradrenaline <=> S-Adenosyl-L-homocysteine + L-Normetanephrine (R02534, EC 2.1.1.6). Catalysed by catechol O-methyltransferase: SD37_29665.
  L-Normetanephrine <=> 3-Methoxy-4-hydroxyphenylglycolaldehyde. L-Normetanephrine + H2O + Oxygen <=> 3-Methoxy-4-hydroxyphenylglycolaldehyde + Ammonia + Hydrogen peroxide (R04893, EC 1.4.3.4). Catalysed by monoamine oxidase: SD37_33410.
  Creatinine <=> Creatine. Creatinine + H2O <=> Creatine (R01884, EC 3.5.2.10). Catalysed by creatinine amidohydrolase: SD37_32395, SD37_34585.
  Creatinine <=> N-Methylhydantoin. Creatinine + H2O <=> N-Methylhydantoin + Ammonia (R02922, EC 3.5.4.21). Catalysed by cytosine/creatinine deaminase: SD37_15395.
  N-Methylhydantoin <=> N-Carbamoylsarcosine. ATP + N-Methylhydantoin + 2 H2O <=> ADP + Orthophosphate + N-Carbamoylsarcosine (R03187, EC 3.5.2.14). Catalysed by N-methylhydantoinase A: SD37_07175, SD37_10760; N-methylhydantoinase B: SD37_07180, SD37_10765.
  L-Glutamate 5-semialdehyde <=> L-Glutamate. L-Glutamate 5-semialdehyde + NAD+ + H2O <=> L-Glutamate + NADH + H+ (R00245, EC 1.2.1.88). Catalysed by 1-pyrroline-5-carboxylate dehydrogenase: SD37_14340.
  3'-Phosphoadenylyl sulfate <=> Adenylyl sulfate. 3'-Phosphoadenylyl sulfate + H2O <=> Adenylyl sulfate + Orthophosphate (R00508, EC 3.1.3.7). Catalysed by bifunctional oligoribonuclease and PAP phosphatase NrnA: SD37_12125.
  D-Galactose <=> D-Tagatose (R13545, EC 5.3.1.4). Catalysed by L-arabinose isomerase: SD37_22045.
  UDP-L-arabinose <=> UDP-L-arabinofuranose (R09009, EC 5.4.99.9). Catalysed by UDP-galactopyranose mutase: SD37_40670.
  Arabinan <=> L-Arabinose. Arabinan + H2O <=> Arabinan + L-Arabinose (R01762, EC 3.2.1.55). Catalysed by alpha-L-arabinofuranosidase: SD37_21790.
  Lactose <=> alpha-D-Glucose + D-Galactose. Lactose + H2O <=> alpha-D-Glucose + D-Galactose (R01678, EC 3.2.1.23). Catalysed by beta-galactosidase: SD37_22010, SD37_23530.
  Raffinose <=> Sucrose. Raffinose + H2O <=> D-Galactose + Sucrose (R01103, EC 3.2.1.22). Catalysed by alpha-galactosidase: SD37_07195, SD37_18845, SD37_20615, SD37_31500, SD37_36940.
  Melibiose <=> D-Glucose. Melibiose + H2O <=> D-Galactose + D-Glucose (R01101, EC 3.2.1.22). Catalysed by alpha-galactosidase: SD37_07195, SD37_18845, SD37_20615, SD37_31500, SD37_36940.
  D-Gal alpha 1->6D-Gal alpha 1->6D-Glucose <=> D-Galactose. D-Gal alpha 1->6D-Gal alpha 1->6D-Glucose + H2O <=> D-Galactose + Melibiose (R05549, EC 3.2.1.22). Catalysed by alpha-galactosidase: SD37_07195, SD37_18845, SD37_20615, SD37_31500, SD37_36940.
  Raffinose <=> Stachyose. Stachyose + H2O <=> Raffinose + D-Galactose (R03634, EC 3.2.1.22). Catalysed by alpha-galactosidase: SD37_07195, SD37_18845, SD37_20615, SD37_31500, SD37_36940.
  sn-Glycerol 3-phosphate <=> Glycerol. sn-Glycerol 3-phosphate + H2O <=> Glycerol + Orthophosphate (R00841, EC 3.1.3.21). Catalysed by glycerol-1-phosphatase: SD37_24830.
  sn-Glycerol 3-phosphate <=> Glycerone phosphate. sn-Glycerol 3-phosphate + NAD+ <=> Glycerone phosphate + NADH + H+ (R00842, EC 1.1.1.94). Catalysed by glycerol-3-phosphate dehydrogenase (NAD(P)+): SD37_30095.
  sn-Glycerol 3-phosphate <=> Glycerone phosphate. sn-Glycerol 3-phosphate + NADP+ <=> Glycerone phosphate + NADPH + H+ (R00844, EC 1.1.1.94). Catalysed by glycerol-3-phosphate dehydrogenase (NAD(P)+): SD37_30095.
  sn-Glycerol 3-phosphate <=> Glycerol. ATP + Glycerol <=> ADP + sn-Glycerol 3-phosphate (R00847, EC 2.7.1.30). Catalysed by glycerol kinase: SD37_24055, SD37_24070, SD37_36640.
  sn-Glycerol 3-phosphate <=> Glycerone phosphate. sn-Glycerol 3-phosphate + FAD <=> Glycerone phosphate + FADH2 (R00848, EC 1.1.5.3). Catalysed by glycerol-3-phosphate dehydrogenase: SD37_04505, SD37_24050, SD37_36630.
  Acylglycerone phosphate <=> O-Alkylglycerone phosphate. Acylglycerone phosphate + Long-chain alcohol <=> O-Alkylglycerone phosphate + Long-chain acid anion (R04311, EC 2.5.1.26). Catalysed by alkyldihydroxyacetonephosphate synthase: SD37_04515.
  1,2-Diacyl-sn-glycerol <=> Phosphatidate. ATP + 1,2-Diacyl-sn-glycerol <=> ADP + Phosphatidate (R02240, EC 2.7.1.107). Catalysed by diacylglycerol kinase (ATP): SD37_19700.
  1,2-Diacyl-sn-glycerol <=> 3-D-Glucosyl-1,2-diacylglycerol. UDP-glucose + 1,2-Diacyl-sn-glycerol <=> UDP + 3-D-Glucosyl-1,2-diacylglycerol (R02689, EC 2.4.1.336). Catalysed by 1,2-diacylglycerol 3-beta-glucosyltransferase: SD37_37485.
  1,2-Diacyl-sn-glycerol <=> 1,2-Diacyl-3-alpha-D-glucosyl-sn-glycerol. UDP-glucose + 1,2-Diacyl-sn-glycerol <=> UDP + 1,2-Diacyl-3-alpha-D-glucosyl-sn-glycerol (R10850, EC 2.4.1.337). Catalysed by 1,2-diacylglycerol 3-alpha-glucosyltransferase: SD37_40795.
  N-Acetyl-D-glucosamine 6-phosphate <=> D-Glucosamine 6-phosphate. N-Acetyl-D-glucosamine 6-phosphate + H2O <=> D-Glucosamine 6-phosphate + Acetate (R02059, EC 3.5.1.25). Catalysed by N-acetylglucosamine-6-phosphate deacetylase: SD37_01320.
  N-Acetyl-D-glucosamine 6-phosphate <=> N-Acetylmuramic acid 6-phosphate. (R)-Lactate + N-Acetyl-D-glucosamine 6-phosphate <=> N-Acetylmuramic acid 6-phosphate + H2O (R08555, EC 4.2.1.126). Catalysed by N-acetylmuramic acid 6-phosphate etherase: SD37_02650.
  cis-4-Hydroxy-D-proline <=> 1-Pyrroline-4-hydroxy-2-carboxylate. cis-4-Hydroxy-D-proline + Oxygen <=> 1-Pyrroline-4-hydroxy-2-carboxylate + Hydrogen peroxide (R04221, EC 1.4.3.3). Catalysed by D-amino-acid oxidase: SD37_14420.
  1-Aminocyclopropane-1-carboxylate <=> 2-Oxobutanoate. 1-Aminocyclopropane-1-carboxylate + H2O <=> 2-Oxobutanoate + Ammonia (R00997, EC 3.5.99.7). Catalysed by 1-aminocyclopropane-1-carboxylate deaminase: SD37_24985.
  Phytic acid <=> D-myo-Inositol 1,2,4,5,6-pentakisphosphate. Phytic acid + H2O <=> D-myo-Inositol 1,2,4,5,6-pentakisphosphate + Orthophosphate (R03371, EC 3.1.3.8). Catalysed by 3-phytase: SD37_27575.
  Lactosylceramide <=> Globotriaosylceramide. H2O + Globotriaosylceramide <=> D-Galactose + Lactosylceramide (R05961, EC 3.2.1.22). Catalysed by alpha-galactosidase: SD37_07195, SD37_18845, SD37_20615, SD37_31500, SD37_36940.
  Globotriaosylceramide <=> Globoside. H2O + Globoside <=> N-Acetyl-D-galactosamine + Globotriaosylceramide (R05963, EC 3.2.1.52). Catalysed by hexosaminidase: SD37_05450, SD37_25040, SD37_31035.
  GM3 <=> GM2. GM2 + H2O <=> GM3 + N-Acetyl-D-galactosamine (R06004, EC 3.2.1.52). Catalysed by hexosaminidase: SD37_05450, SD37_25040, SD37_31035.
  Pectate <=> 4-(4-Deoxy-alpha-D-gluc-4-enuronosyl)-D-galacturonate. Pectate <=> 4-(4-Deoxy-alpha-D-gluc-4-enuronosyl)-D-galacturonate + Pectate (R02361, EC 4.2.2.2). Catalysed by pectate lyase: SD37_23555, SD37_23560; pectate lyase: SD37_23620.
  CDP-diacylglycerol <=> Phosphatidylglycerophosphate. CDP-diacylglycerol + sn-Glycerol 3-phosphate <=> CMP + Phosphatidylglycerophosphate (R01801, EC 2.7.8.5). Catalysed by CDP-diacylglycerol---glycerol-3-phosphate 3-phosphatidyltransferase: SD37_12330.
  CDP-diacylglycerol + Phosphatidylglycerol <=> Cardiolipin. Phosphatidylglycerol + CDP-diacylglycerol <=> Cardiolipin + CMP (R02030, EC 2.7.8.41). Catalysed by cardiolipin synthase (CMP-forming): SD37_19130.
  D-Glucose 6-phosphate <=> D-Glucose. ATP + D-Glucose <=> ADP + D-Glucose 6-phosphate (R00299, EC 2.7.1.2). Catalysed by glucokinase: SD37_13135, SD37_32695.
  D-Glucose 6-phosphate <=> D-Fructose 6-phosphate (R00771, EC 5.3.1.9). Catalysed by glucose-6-phosphate isomerase: SD37_15010.
  D-Glucose 6-phosphate <=> 1D-myo-Inositol 3-phosphate (R07324, EC 5.5.1.4). Catalysed by myo-inositol-1-phosphate synthase: SD37_00455, SD37_34095.
  D-Ornithine <=> 5-Amino-2-oxopentanoic acid. D-Ornithine + H2O + Oxygen <=> 5-Amino-2-oxopentanoic acid + Ammonia + Hydrogen peroxide (R02457, EC 1.4.3.3). Catalysed by D-amino-acid oxidase: SD37_14420.
  D-Ornithine <=> D-Arginine. D-Arginine + H2O <=> D-Ornithine + Urea (R02458, EC 3.5.3.10). Catalysed by guanidinobutyrase / D-arginase: SD37_14120.
  Lactosylceramide <=> Glucosylceramide. Lactosylceramide + H2O <=> Glucosylceramide + D-Galactose (R03355, EC 3.2.1.23). Catalysed by beta-galactosidase: SD37_22010, SD37_23530.
  Lactosylceramide sulfate <=> Gangliotriaosylceramide-II3 sulfate. Gangliotriaosylceramide-II3 sulfate + H2O <=> Lactosylceramide sulfate + N-Acetyl-D-galactosamine (R12963, EC 3.2.1.52). Catalysed by hexosaminidase: SD37_05450, SD37_25040, SD37_31035.
  Glutathione <=> Cys-Gly. Glutathione + H2O <=> Cys-Gly + L-Glutamate (R00494, EC 3.4.19.13). Catalysed by gamma-glutamyltranspeptidase / glutathione hydrolase: SD37_14790, SD37_41295.
  Cys-Gly <=> Glycine + L-Cysteine. Cys-Gly + H2O <=> L-Cysteine + Glycine (R00899, EC 3.4.11.1, 3.4.11.2). Catalysed by leucyl aminopeptidase: SD37_28120, SD37_35955; aminopeptidase N: SD37_31545.
  Glutathione <=> (5-L-Glutamyl)-L-amino acid. Glutathione + L-Amino acid <=> Cys-Gly + (5-L-Glutamyl)-L-amino acid (R01262, EC 2.3.2.2). Catalysed by gamma-glutamyltranspeptidase / glutathione hydrolase: SD37_14790, SD37_41295.
  R-S-Glutathione <=> R-S-Cysteinylglycine. R-S-Glutathione + H2O <=> R-S-Cysteinylglycine + L-Glutamate (R03916, EC 2.3.2.2). Catalysed by gamma-glutamyltranspeptidase / glutathione hydrolase: SD37_14790, SD37_41295.
  R-S-Cysteinylglycine <=> S-Substituted L-cysteine. R-S-Cysteinylglycine + H2O <=> S-Substituted L-cysteine + Glycine (R04951, EC 3.4.11.1, 3.4.11.2). Catalysed by leucyl aminopeptidase: SD37_28120, SD37_35955; aminopeptidase N: SD37_31545.
  Glutathione disulfide <=> Glutathione. Hydrogen peroxide + 2 Glutathione <=> Glutathione disulfide + 2 H2O (R00274, EC 1.11.1.9). Catalysed by glutathione peroxidase: SD37_08940.
  L-Fuculose 1-phosphate <=> Glycerone phosphate. L-Fuculose 1-phosphate <=> Glycerone phosphate + (S)-Lactaldehyde (R02262, EC 4.1.2.17). Catalysed by L-fuculose-phosphate aldolase: SD37_03170.
  L-Fucose <=> L-Fucono-1,5-lactone. L-Fucose + NAD+ <=> L-Fucono-1,5-lactone + NADH + H+ (R08926, EC 1.1.1.122). Catalysed by D-threo-aldose 1-dehydrogenase: SD37_29585.
  L-Fucono-1,5-lactone <=> L-Fuconate. L-Fucono-1,5-lactone + H2O <=> L-Fuconate (R10689, EC 3.1.1.120). Catalysed by L-fucono-1,5-lactonase: SD37_29580.
  Nitroalkane <=> Nitrite. Ethylnitronate + Oxygen + Reduced FMN <=> Acetaldehyde + Nitrite + FMN + H2O (R00025, EC 1.13.12.16). Catalysed by nitronate monooxygenase: SD37_31030.
  Peptide <=> L-Proline. Peptide + H2O <=> L-Proline + Peptide (R00135, EC 3.4.11.5). Catalysed by proline iminopeptidase: SD37_19230, SD37_22425, SD37_31895, SD37_32285, SD37_35200.
  (R)-Malate <=> Pyruvate. (R)-Malate + NAD+ <=> Pyruvate + CO2 + NADH + H+ (R00215, EC 1.1.1.83). Catalysed by tartrate dehydrogenase/decarboxylase / D-malate dehydrogenase: SD37_07070, SD37_26115.
  4-Hydroxy-2-oxoglutarate <=> Glyoxylate. 4-Hydroxy-2-oxoglutarate <=> Pyruvate + Glyoxylate (R00470, EC 4.1.3.42). Catalysed by 2-dehydro-3-deoxyphosphogluconate aldolase / (4S)-4-hydroxy-2-oxoglutarate aldolase: SD37_07910, SD37_12695.
  L-Asparagine <=> L-Aspartate. L-Asparagine + H2O <=> L-Aspartate + Ammonia (R00485, EC 3.5.1.1). Catalysed by L-asparaginase: SD37_30085.
  Nitrile <=> Ammonia. Nitrile + 2 H2O <=> Carboxylate + Ammonia (R00540, EC 3.5.5.1). Catalysed by nitrilase: SD37_26430.
  L-Asparagine <=> L-Aspartate. ATP + L-Aspartate + L-Glutamine + H2O <=> AMP + Diphosphate + L-Asparagine + L-Glutamate (R00578, EC 6.3.5.4). Catalysed by asparagine synthase (glutamine-hydrolysing): SD37_05285, SD37_10175, SD37_11020, SD37_28035, SD37_29320, SD37_34255, SD37_38420.
  ITP <=> IMP. ITP + H2O <=> IMP + Diphosphate (R00720, EC 3.6.1.66). Catalysed by XTP/dITP diphosphohydrolase: SD37_07985; nucleoside triphosphate diphosphatase: SD37_10510.
  ITP <=> IDP. ATP + IDP <=> ADP + ITP (R00722, EC 2.7.4.6). Catalysed by nucleoside-diphosphate kinase: SD37_31200.
  Ethanol <=> Acetaldehyde. Ethanol + NADP+ <=> Acetaldehyde + NADPH + H+ (R00746, EC 1.1.1.2). Catalysed by alcohol dehydrogenase (NADP+): SD37_24335.
  Dolichyl phosphate D-mannose <=> GDP-mannose + Dolichyl phosphate. GDP-mannose + Dolichyl phosphate <=> GDP + Dolichyl phosphate D-mannose (R01009, EC 2.4.1.83). Catalysed by dolichol-phosphate mannosyltransferase: SD37_20450.
  D-Ribose <=> D-Ribose 5-phosphate. ATP + D-Ribose <=> ADP + D-Ribose 5-phosphate (R01051, EC 2.7.1.15). Catalysed by ribokinase: SD37_00250, SD37_01255, SD37_27125.
  Butanal <=> Butanoyl-CoA. Butanal + CoA + NAD+ <=> Butanoyl-CoA + NADH + H+ (R01172, EC 1.2.1.10). Catalysed by acetaldehyde dehydrogenase: SD37_18935.
  O-Acetyl-L-homoserine <=> L-Homocysteine. O-Acetyl-L-homoserine + Hydrogen sulfide <=> L-Homocysteine + Acetate (R01287, EC 2.5.1.49). Catalysed by O-acetylhomoserine (thiol)-lyase: SD37_06910, SD37_29105.
  5-Methylcytosine <=> Thymine. 5-Methylcytosine + H2O <=> Thymine + Ammonia (R01411, EC 3.5.4.1). Catalysed by cytosine/creatinine deaminase: SD37_15395.
  D-Xylose <=> D-Xylulose (R01432, EC 5.3.1.5). Catalysed by xylose isomerase: SD37_21365.
  D-Xylose <=> Xylitol. Xylitol + Oxygen <=> D-Xylose + Hydrogen peroxide (R07152, EC 1.1.3.41). Catalysed by alditol oxidase: SD37_18195.
  Cob(I)alamin <=> Cobamide coenzyme. ATP + Cob(I)alamin <=> Triphosphate + Cobamide coenzyme (R01492, EC 2.5.1.17). Catalysed by cob(I)alamin adenosyltransferase: SD37_07660; cob(I)alamin adenosyltransferase: SD37_32755.
  Deoxycytidine <=> dCMP. dCMP + H2O <=> Deoxycytidine + Orthophosphate (R01664, EC 3.1.3.5). Catalysed by 5'-nucleotidase: SD37_00990; 5'-nucleotidase: SD37_03980; 5'/3'-nucleotidase: SD37_17255.
  Pyridoxal <=> Pyridoxine. Pyridoxine + NADP+ <=> Pyridoxal + NADPH + H+ (R01708, EC 1.1.1.65). Catalysed by pyridoxine 4-dehydrogenase: SD37_17210, SD37_27220, SD37_33585, SD37_34705, SD37_41550.
  Pyridoxal <=> Pyridoxamine. Pyridoxamine + H2O + Oxygen <=> Pyridoxal + Ammonia + Hydrogen peroxide (R01710, EC 1.4.3.5). Catalysed by pyridoxamine 5'-phosphate oxidase: SD37_04380, SD37_41700.
  Pyridoxal <=> Pyridoxine. Pyridoxine + Oxygen <=> Pyridoxal + Hydrogen peroxide (R01711, EC 1.4.3.5). Catalysed by pyridoxamine 5'-phosphate oxidase: SD37_04380, SD37_41700.
  (R)-S-Lactoylglutathione <=> (R)-Lactate. (R)-S-Lactoylglutathione + H2O <=> Glutathione + (R)-Lactate (R01736, EC 3.1.2.6). Catalysed by hydroxyacylglutathione hydrolase: SD37_22575.
  O-Acetyl-L-homoserine <=> L-Homoserine. Acetyl-CoA + L-Homoserine <=> CoA + O-Acetyl-L-homoserine (R01776, EC 2.3.1.31). Catalysed by homoserine O-acetyltransferase/O-succinyltransferase: SD37_06915.
  Quinate <=> 3-Dehydroquinate. Quinate + NAD+ <=> 3-Dehydroquinate + NADH + H+ (R01872, EC 1.1.1.24). Catalysed by quinate/shikimate dehydrogenase (NAD+): SD37_18145.
